A KEGG organism pathway
Organism: Variovorax sp. EBFNA2 (Prokaryotes > Bacteria > Betaproteobacteria > Variovorax)
Projected from a reference pathway through KEGG orthologs, so not all of it need apply to this organism.
Only part of this genome's gene assignments is listed here.

Reaction sequence 1:
(1) Cyclohexane-1-carboxylate => Cyclohexane-1-carbonyl-CoA. Cyclohexane-1-carboxylate + CoA + ATP <=> Cyclohexane-1-carbonyl-CoA + AMP + Diphosphate (R05620, EC 6.2.1.-). Catalysed by cyclohexanecarboxylate-CoA ligase: aliA (RZE79_26680).
(2) Cyclohexane-1-carbonyl-CoA => Cyclohex-1-ene-1-carbonyl-CoA. Cyclohexane-1-carbonyl-CoA + Acceptor <=> Cyclohex-1-ene-1-carbonyl-CoA + Reduced acceptor (R05619, EC 1.3.-.-). Catalysed by cyclohexanecarboxyl-CoA dehydrogenase: aliB (RZE79_26685).
(3) Cyclohex-1-ene-1-carbonyl-CoA => 2-Hydroxycyclohexane-1-carbonyl-CoA. Cyclohex-1-ene-1-carbonyl-CoA + H2O <=> 2-Hydroxycyclohexane-1-carbonyl-CoA (R05600, EC 4.2.1.-). Catalysed by cyclohex-1-ene-1-carboxyl-CoA hydratase: RZE79_26670.
(4) 2-Hydroxycyclohexane-1-carbonyl-CoA => 2-Oxocyclohexane-1-carbonyl-CoA. 2-Hydroxycyclohexane-1-carbonyl-CoA + NAD+ <=> 2-Oxocyclohexane-1-carbonyl-CoA + NADH + H+ (R05582, EC 1.1.1.-). Catalysed by 2-hydroxycyclohexanecarboxyl-CoA dehydrogenase: RZE79_16110, badH (RZE79_26695).
(5) 2-Oxocyclohexane-1-carbonyl-CoA => Pimeloyl-CoA. 2-Oxocyclohexane-1-carbonyl-CoA + H2O <=> Pimeloyl-CoA (R05592, EC 3.1.2.-). Catalysed by 2-ketocyclohexanecarboxyl-CoA hydrolase: badI (RZE79_26690).

Reaction sequence 2 (genes listed for only part of it):
(1) Catechol => 2-Hydroxymuconate semialdehyde. Catechol + Oxygen <=> 2-Hydroxymuconate semialdehyde (R00816, EC 1.13.11.2). Catalysed by catechol 2,3-dioxygenase: RZE79_18265.
(2) 2-Hydroxymuconate semialdehyde => 2-Hydroxymuconate. Reaction R02762.
(3) 2-Hydroxymuconate <=> gamma-Oxalocrotonate (R03966, EC 5.3.2.6). Catalysed by 4-oxalocrotonate tautomerase: RZE79_00505, RZE79_18230.
(4) gamma-Oxalocrotonate => 2-Hydroxy-2,4-pentadienoate. gamma-Oxalocrotonate <=> 2-Hydroxy-2,4-pentadienoate + CO2 (R02602, EC 4.1.1.77). Catalysed by 2-oxo-3-hexenedioate decarboxylase: dmpH (RZE79_18235).
(5) 2-Hydroxy-2,4-pentadienoate => 4-Hydroxy-2-oxopentanoate. 2-Hydroxy-2,4-pentadienoate + H2O <=> 4-Hydroxy-2-oxopentanoate (R02601, EC 4.2.1.80). Catalysed by 2-oxopent-4-enoate/cis-2-oxohex-4-enoate hydratase: dmpE (RZE79_18250).
(6) 4-Hydroxy-2-oxopentanoate => Pyruvate + Acetaldehyde. Acetaldehyde + Pyruvate <=> 4-Hydroxy-2-oxopentanoate (R00750, EC 4.1.3.39). Catalysed by 4-hydroxy-2-oxovalerate/4-hydroxy-2-oxohexanoate aldolase: dmpG (RZE79_18240).
(7) Acetaldehyde => Acetyl-CoA. Acetaldehyde + CoA + NAD+ <=> Acetyl-CoA + NADH + H+ (R00228, EC 1.2.1.10). Catalysed by acetaldehyde/propanal dehydrogenase: RZE79_18245.
(8) New starting compound: 4-Methylcatechol => 2-Hydroxy-5-methyl-cis,cis-muconic semialdehyde. 4-Methylcatechol + Oxygen <=> 2-Hydroxy-5-methyl-cis,cis-muconic semialdehyde (R05295, EC 1.13.11.2). Catalysed by catechol 2,3-dioxygenase: RZE79_18265.
(9) 2-Hydroxy-5-methyl-cis,cis-muconic semialdehyde => 2-Hydroxy-5-methyl-cis,cis-muconate. Reaction R05353.
(10) 2-Hydroxy-5-methyl-cis,cis-muconate <=> 2-Oxo-5-methyl-cis-muconate (R05389, EC 5.3.2.6). Catalysed by 4-oxalocrotonate tautomerase: RZE79_00505, RZE79_18230.
(11) 2-Oxo-5-methyl-cis-muconate => 2-Hydroxy-cis-hex-2,4-dienoate. 2-Oxo-5-methyl-cis-muconate <=> 2-Hydroxy-cis-hex-2,4-dienoate + CO2 (R05374, EC 4.1.1.77). Catalysed by 2-oxo-3-hexenedioate decarboxylase: dmpH.
(12) 2-Hydroxy-cis-hex-2,4-dienoate => 4-Hydroxy-2-oxohexanoic acid. 2-Hydroxy-cis-hex-2,4-dienoate + H2O <=> 4-Hydroxy-2-oxohexanoic acid (R05864, EC 4.2.1.132). Catalysed by 2-oxopent-4-enoate/cis-2-oxohex-4-enoate hydratase: dmpE.
(13) 4-Hydroxy-2-oxohexanoic acid => Pyruvate + Propanal. Propanal + Pyruvate <=> 4-Hydroxy-2-oxohexanoic acid (R05298, EC 4.1.3.43). Catalysed by 4-hydroxy-2-oxovalerate/4-hydroxy-2-oxohexanoate aldolase: dmpG.
(14) Propanal => Propanoyl-CoA. Propanal + NAD+ + CoA <=> Propanoyl-CoA + NADH + H+ (R09097, EC 1.2.1.87). Catalysed by acetaldehyde/propanal dehydrogenase: RZE79_18245.

Further reactions:
* trans-Cinnamate => cis-3-(3-Carboxyethenyl)-3,5-cyclohexadiene-1,2-diol. trans-Cinnamate + Oxygen + NADH + H+ <=> cis-3-(3-Carboxyethenyl)-3,5-cyclohexadiene-1,2-diol + NAD+ (R06783, EC 1.14.12.19). Catalysed by 3-phenylpropionate/trans-cinnamate dioxygenase ferredoxin component: RZE79_31735.
* 2-Hydroxy-5-carboxymethylmuconate semialdehyde => 5-Carboxymethyl-2-hydroxymuconate. 2-Hydroxy-5-carboxymethylmuconate semialdehyde + NAD+ + H2O <=> 5-Carboxymethyl-2-hydroxymuconate + NADH + H+ (R04418, EC 1.2.1.60). Catalysed by 5-carboxymethyl-2-hydroxymuconic-semialdehyde dehydrogenase: hpaE (RZE79_01500).
* 2-Oxo-2,3-dihydrofuran-5-acetate => 3-Oxoadipate. 2-Oxo-2,3-dihydrofuran-5-acetate + H2O <=> 3-Oxoadipate (R02991, EC 3.1.1.24). Catalysed by 3-oxoadipate enol-lactonase: RZE79_11845.
* 3,4-Dihydroxybenzoate => 3-Carboxy-cis,cis-muconate. 3,4-Dihydroxybenzoate + Oxygen <=> 3-Carboxy-cis,cis-muconate (R01631, EC 1.13.11.3). Catalysed by protocatechuate 3,4-dioxygenase, alpha subunit: pcaG (RZE79_26130); protocatechuate 3,4-dioxygenase, beta subunit: pcaH (RZE79_26125).
* 3-Carboxy-cis,cis-muconate => 2-Carboxy-2,5-dihydro-5-oxofuran-2-acetate. 2-Carboxy-2,5-dihydro-5-oxofuran-2-acetate <=> 3-Carboxy-cis,cis-muconate (R03307, EC 5.5.1.2). Catalysed by 3-carboxy-cis,cis-muconate cycloisomerase: pcaB (RZE79_11830).
* 2-Carboxy-2,5-dihydro-5-oxofuran-2-acetate => 2-Oxo-2,3-dihydrofuran-5-acetate. 2-Carboxy-2,5-dihydro-5-oxofuran-2-acetate <=> 2-Oxo-2,3-dihydrofuran-5-acetate + CO2 (R03470, EC 4.1.1.44). Catalysed by 4-carboxymuconolactone decarboxylase: RZE79_31440.
* 4-Hydroxybenzoate => 3,4-Dihydroxybenzoate. 4-Hydroxybenzoate + Oxygen + NADPH + H+ <=> 3,4-Dihydroxybenzoate + NADP+ + H2O (R01298, EC 1.14.13.2). Catalysed by p-hydroxybenzoate 3-monooxygenase: pobA (RZE79_17050).
* 2,3-Dihydroxytoluene => 2-Hydroxy-6-keto-2,4-heptadienoate. 2,3-Dihydroxytoluene + Oxygen <=> 2-Hydroxy-6-keto-2,4-heptadienoate (R04089, EC 1.13.11.2). Catalysed by catechol 2,3-dioxygenase: RZE79_18265.
* epsilon-Caprolactone => 6-Hydroxyhexanoic acid. epsilon-Caprolactone + H2O <=> 6-Hydroxyhexanoic acid (R03751, EC 3.1.1.17). Catalysed by gluconolactonase: RZE79_10370.
* 3-Vinylcatechol => 2-Hydroxy-6-oxoocta-2,4,7-trienoate. 3-Vinylcatechol + Oxygen <=> 2-Hydroxy-6-oxoocta-2,4,7-trienoate (R05404, EC 1.13.11.2). Catalysed by catechol 2,3-dioxygenase: RZE79_18265.
* Phenylpropanoate => cis-3-(Carboxy-ethyl)-3,5-cyclo-hexadiene-1,2-diol. Phenylpropanoate + Oxygen + NADH + H+ <=> cis-3-(Carboxy-ethyl)-3,5-cyclo-hexadiene-1,2-diol + NAD+ (R06782, EC 1.14.12.19). Catalysed by 3-phenylpropionate/trans-cinnamate dioxygenase ferredoxin component: RZE79_31735.
* 1-Hydroxymethylnaphthalene => 1-Naphthaldehyde. 1-Hydroxymethylnaphthalene + NAD+ <=> 1-Naphthaldehyde + NADH + H+ (R06917, EC 1.1.1.1). Catalysed by alcohol dehydrogenase, propanol-preferring: RZE79_31040, RZE79_33035, adhP (RZE79_33095).
* (2-Naphthyl)methanol => 2-Naphthaldehyde. (2-Naphthyl)methanol + NAD+ <=> 2-Naphthaldehyde + NADH + H+ (R06927, EC 1.1.1.1). Catalysed by alcohol dehydrogenase, propanol-preferring: RZE79_31040, RZE79_33035, adhP.

This pathway is Degradation of aromatic compounds - Variovorax sp. EBFNA2.
KEGG pathway vae01220
Class: Pathway map

Modules complete in this genome:
* Benzoate degradation, cyclohexanecarboxylic acid =>pimeloyl-CoA (M00540)
